Riboflavin metabolism in Bacteroides clarus (metagenomic species pangenome msp_0063)
Subsystem of Gut microbiome atlas model msp_0063, a genome-scale metabolic model of Bacteroides clarus (metagenomic species pangenome msp_0063). It holds 11 reactions.
The model file names no subsystems; reactions are grouped by the subsystem or pathway that their identifiers have in BiGG, VMH, KEGG or MetaCyc, so a group may be only a fragment of its pathway.

1. GTP 7,8-8,9-dihydrolase (pyrophosphate-forming) (rxn00300), EC 3.5.4.25
   3 H2O + GTP → PPi + Formate + H+ + 2,5-Diamino-6-(5'-phosphoribosylamino)-4-pyrimidineone  (cytosol)

2. 2,5-Diamino-6-hydroxy-4-(5-phosphoribosylamino)-pyrimidine (rxn02475), EC 3.5.4.26
   H2O + H+ + 2,5-Diamino-6-(5'-phosphoribosylamino)-4-pyrimidineone → NH3 + 5-Amino-6--5-phosphoribosylaminouracil  (cytosol)

3. 5-amino-6-(5-phosphoribitylamino)uracil:NADP+ 1'-oxidoreductase (rxn02474), EC 1.1.1.193
   NADPH + H+ + 5-Amino-6--5-phosphoribosylaminouracil → NADP + 5-Amino-6--5-phosphoribitylaminouracil  (cytosol)

4. pyrimidine phosphatase (rxn05039), EC 3.1.3.-
   H2O + 5-Amino-6--5-phosphoribitylaminouracil → Phosphate + H+ + 4--1-D-Ribitylamino-5-aminouracil  (cytosol)

5. 6,7-Dimethyl-8-(1-D-ribityl)lumazine:6,7-dimethyl-8-(1-D-ribityl) (rxn03080), EC 2.5.1.9
   4--1-D-Ribitylamino-5-aminouracil + 3-4-dihydroxy-2-butanone4-phosphate ⇌ 2 H2O + Phosphate + H+ + 6-7-Dimethyl-8--1-D-ribityllumazine  (cytosol)

6. 6,7-Dimethyl-8-(1-D-ribityl)lumazine:6,7-dimethyl-8-(1-D-ribityl) (rxn00048), EC 2.5.1.9
   2 6-7-Dimethyl-8--1-D-ribityllumazine → Riboflavin + 4--1-D-Ribitylamino-5-aminouracil  (cytosol)

7. ATP:riboflavin 5'-phosphotransferase (rxn00392), EC 2.7.1.26
   ATP + Riboflavin → ADP + FMN  (cytosol)

8. FAD nucleotidohydrolase (rxn00121), EC 3.6.1.9, 3.6.1.18
   AMP + FMN → H2O + FAD  (cytosol)

9. ATP:FMN adenylyltransferase (rxn00122), EC 2.7.7.2
   ATP + FMN → PPi + FAD  (cytosol)

10. Riboflavin-5-phosphate phosphohydrolase (acid optimum) (rxn00391), EC 3.1.3.2
   H2O + FMN → Phosphate + H+ + Riboflavin  (cytosol)

11. 3,4-Dihydroxy-2-butanone 4-phosphate synthase (rxn05040), EC 4.1.99.12
   D-Ribulose5-phosphate → Formate + H+ + 3-4-dihydroxy-2-butanone4-phosphate  (cytosol)